Lysophosphatidylcholine acyltransferase 2 (gene LPCAT2, UniProt Q7L5N7, HMDBP07290, locus 16q12.2); also called 1-acylglycerophosphocholine O-acyltransferase, 1-alkylglycerophosphocholine O-acetyltransferase, Acetyl-CoA:lyso-PAF acetyltransferase, Acetyl-CoA:lyso-platelet-activating factor acetyltransferase, Acyltransferase-like 1, LPC acyltransferase 2, LPCAT-2, Lyso-PAF acetyltransferase, LysoPAFAT, LysoPC acyltransferase 2 (part 4 of 10)

Organism: Homo sapiens

Associated metabolites
PC(18:3(6Z,9Z,12Z)/20:4(6E,8Z,11Z,14Z)-OH(5S)); PC(18:3(6Z,9Z,12Z)/20:4(6Z,8E,10E,14Z)-2OH(5S,12R)); PC(18:3(6Z,9Z,12Z)/20:4(7E,9E,11Z,13E)-3OH(5S,6R,15S)); PC(18:3(6Z,9Z,12Z)/20:4(8Z,11Z,14Z,17Z)-2OH(5S,6R)); PC(18:3(6Z,9Z,12Z)/20:5(5Z,8Z,10E,14Z,17Z)-OH(12)); PC(18:3(6Z,9Z,12Z)/20:5(5Z,8Z,11Z,14Z,16E)-OH(18)); PC(18:3(6Z,9Z,12Z)/20:5(5Z,8Z,11Z,14Z,16E)-OH(18R)); PC(18:3(6Z,9Z,12Z)/20:5(6E,8Z,11Z,14Z,17Z)-OH(5)); PC(18:3(6Z,9Z,12Z)/20:5(7Z,9Z,11E,13E,17Z)-3OH(5,6,15)); PC(18:3(6Z,9Z,12Z)/22:5(4Z,7Z,10Z,13Z,19Z)-O(16,17)); PC(18:3(6Z,9Z,12Z)/22:6(4Z,7Z,10Z,12E,16Z,19Z)-OH(14)); PC(18:3(6Z,9Z,12Z)/22:6(4Z,7Z,10Z,13E,15E,19Z)-OH(17)); PC(18:3(6Z,9Z,12Z)/22:6(4Z,7Z,11E,13Z,15E,19Z)-2OH(10S,17)); PC(18:3(6Z,9Z,12Z)/22:6(4Z,8Z,10Z,13Z,16Z,19Z)-OH(7)); PC(18:3(6Z,9Z,12Z)/22:6(5Z,7Z,10Z,13Z,16Z,19Z)-OH(4)); PC(18:3(6Z,9Z,12Z)/22:6(5Z,8E,10Z,13Z,15E,19Z)-2OH(7S, 17S)); PC(18:3(6Z,9Z,12Z)/5-iso PGF2VI); PC(18:3(6Z,9Z,12Z)/6 keto-PGF1alpha); PC(18:3(6Z,9Z,12Z)/LTE4); PC(18:3(6Z,9Z,12Z)/PGD1); PC(18:3(6Z,9Z,12Z)/PGD2); PC(18:3(6Z,9Z,12Z)/PGE1); PC(18:3(6Z,9Z,12Z)/PGE2); PC(18:3(6Z,9Z,12Z)/PGF1alpha); PC(18:3(6Z,9Z,12Z)/PGF2alpha); PC(18:3(6Z,9Z,12Z)/PGJ2); PC(18:3(6Z,9Z,12Z)/TXB2); PC(18:3(9,11,15)-OH(13)/14:0); PC(18:3(9,11,15)-OH(13)/14:1(9Z)); PC(18:3(9,11,15)-OH(13)/15:0); PC(18:3(9,11,15)-OH(13)/16:0); PC(18:3(9,11,15)-OH(13)/16:1(9Z)); PC(18:3(9,11,15)-OH(13)/17:0); PC(18:3(9,11,15)-OH(13)/18:0); PC(18:3(9,11,15)-OH(13)/18:1(11Z)); PC(18:3(9,11,15)-OH(13)/18:1(9Z)); PC(18:3(9,11,15)-OH(13)/18:2(9Z,12Z)); PC(18:3(9,11,15)-OH(13)/18:3(6Z,9Z,12Z)); PC(18:3(9,11,15)-OH(13)/18:3(9Z,12Z,15Z)); PC(18:3(9,11,15)-OH(13)/18:4(6Z,9Z,12Z,15Z)); PC(18:3(9,11,15)-OH(13)/20:0); PC(18:3(9,11,15)-OH(13)/20:1(11Z)); PC(18:3(9,11,15)-OH(13)/20:2(11Z,14Z)); PC(18:3(9,11,15)-OH(13)/20:3(5Z,8Z,11Z)); PC(18:3(9,11,15)-OH(13)/20:3(8Z,11Z,14Z)); PC(18:3(9,11,15)-OH(13)/20:4(5Z,8Z,11Z,14Z)); PC(18:3(9,11,15)-OH(13)/20:4(8Z,11Z,14Z,17Z)); PC(18:3(9,11,15)-OH(13)/20:5(5Z,8Z,11Z,14Z,17Z)); PC(18:3(9,11,15)-OH(13)/22:0); PC(18:3(9,11,15)-OH(13)/22:1(13Z)); PC(18:3(9,11,15)-OH(13)/22:2(13Z,16Z)); PC(18:3(9,11,15)-OH(13)/22:3(10Z,13Z,16Z)); PC(18:3(9,11,15)-OH(13)/22:4(7Z,10Z,13Z,16Z)); PC(18:3(9,11,15)-OH(13)/22:5(4Z,7Z,10Z,13Z,16Z)); PC(18:3(9,11,15)-OH(13)/22:5(7Z,10Z,13Z,16Z,19Z)); PC(18:3(9,11,15)-OH(13)/22:6(4Z,7Z,10Z,13Z,16Z,19Z)); PC(18:3(9,11,15)-OH(13)/24:0); PC(18:3(9,11,15)-OH(13)/24:1(15Z)); PC(18:3(9,11,15)-OH(13)/2:0); PC(18:3(9,11,15)-OH(13)/DiMe(11,3)); PC(18:3(9,11,15)-OH(13)/DiMe(11,5)); PC(18:3(9,11,15)-OH(13)/DiMe(13,5)); PC(18:3(9,11,15)-OH(13)/DiMe(9,3)); PC(18:3(9,11,15)-OH(13)/DiMe(9,5)); PC(18:3(9,11,15)-OH(13)/P-16:0); PC(18:3(9,11,15)-OH(13)/P-18:0); PC(18:3(9,11,15)-OH(13)/P-18:1(11Z)); PC(18:3(9,11,15)-OH(13)/P-18:1(9Z)); PC(18:3(9Z,12Z,15Z)/18:1(12Z)-2OH(9,10)); PC(18:3(9Z,12Z,15Z)/18:1(12Z)-O(9S,10R)); PC(18:3(9Z,12Z,15Z)/18:1(9Z)-O(12,13)); PC(18:3(9Z,12Z,15Z)/18:2(10E,12Z)+=O(9)); PC(18:3(9Z,12Z,15Z)/18:2(9Z,11E)+=O(13)); PC(18:3(9Z,12Z,15Z)/18:3(10,12,15)-OH(9)); PC(18:3(9Z,12Z,15Z)/18:3(9,11,15)-OH(13)); PC(18:3(9Z,12Z,15Z)/19:0); PC(18:3(9Z,12Z,15Z)/19:1(9Z)); PC(18:3(9Z,12Z,15Z)/20:3(5Z,11Z,14Z)-O(8,9)); PC(18:3(9Z,12Z,15Z)/20:3(5Z,8Z,11Z)-O(14R,15S)); PC(18:3(9Z,12Z,15Z)/20:3(5Z,8Z,14Z)-O(11S,12R)); PC(18:3(9Z,12Z,15Z)/20:3(6,8,11)-OH(5)); PC(18:3(9Z,12Z,15Z)/20:3(8Z,11Z,14Z)-2OH(5,6)); PC(18:3(9Z,12Z,15Z)/20:3(8Z,11Z,14Z)-O(5,6)); PC(18:3(9Z,12Z,15Z)/20:4(5E,8Z,12Z,14Z)-OH(11R)); PC(18:3(9Z,12Z,15Z)/20:4(5Z,7E,11Z,14Z)-OH(9)); PC(18:3(9Z,12Z,15Z)/20:4(5Z,8Z,10E,14Z)-OH(12S)); PC(18:3(9Z,12Z,15Z)/20:4(5Z,8Z,11Z,13E)+=O(15)); PC(18:3(9Z,12Z,15Z)/20:4(5Z,8Z,11Z,13E)-OH(15S)); PC(18:3(9Z,12Z,15Z)/20:4(5Z,8Z,11Z,14Z)-OH(16R)); PC(18:3(9Z,12Z,15Z)/20:4(5Z,8Z,11Z,14Z)-OH(17)); PC(18:3(9Z,12Z,15Z)/20:4(5Z,8Z,11Z,14Z)-OH(18R)); PC(18:3(9Z,12Z,15Z)/20:4(5Z,8Z,11Z,14Z)-OH(19S)); PC(18:3(9Z,12Z,15Z)/20:4(5Z,8Z,11Z,14Z)-OH(20)); PC(18:3(9Z,12Z,15Z)/20:4(6E,8Z,11Z,13E)-2OH(5S,15S)); PC(18:3(9Z,12Z,15Z)/20:4(6E,8Z,11Z,14Z)+=O(5)); PC(18:3(9Z,12Z,15Z)/20:4(6E,8Z,11Z,14Z)-OH(5S)); PC(18:3(9Z,12Z,15Z)/20:4(6Z,8E,10E,14Z)-2OH(5S,12R)); PC(18:3(9Z,12Z,15Z)/20:4(7E,9E,11Z,13E)-3OH(5S,6R,15S)); PC(18:3(9Z,12Z,15Z)/20:4(8Z,11Z,14Z,17Z)-2OH(5S,6R)); PC(18:3(9Z,12Z,15Z)/20:5(5Z,8Z,10E,14Z,17Z)-OH(12)); PC(18:3(9Z,12Z,15Z)/20:5(5Z,8Z,11Z,14Z,16E)-OH(18)); PC(18:3(9Z,12Z,15Z)/20:5(5Z,8Z,11Z,14Z,16E)-OH(18R)); PC(18:3(9Z,12Z,15Z)/20:5(6E,8Z,11Z,14Z,17Z)-OH(5)); PC(18:3(9Z,12Z,15Z)/20:5(7Z,9Z,11E,13E,17Z)-3OH(5,6,15)); PC(18:3(9Z,12Z,15Z)/22:5(4Z,7Z,10Z,13Z,19Z)-O(16,17)); PC(18:3(9Z,12Z,15Z)/22:6(4Z,7Z,10Z,12E,16Z,19Z)-OH(14)); PC(18:3(9Z,12Z,15Z)/22:6(4Z,7Z,10Z,13E,15E,19Z)-OH(17)); PC(18:3(9Z,12Z,15Z)/22:6(4Z,7Z,11E,13Z,15E,19Z)-2OH(10S,17)); PC(18:3(9Z,12Z,15Z)/22:6(4Z,8Z,10Z,13Z,16Z,19Z)-OH(7)); PC(18:3(9Z,12Z,15Z)/22:6(5Z,7Z,10Z,13Z,16Z,19Z)-OH(4)); PC(18:3(9Z,12Z,15Z)/22:6(5Z,8E,10Z,13Z,15E,19Z)-2OH(7S, 17S)); PC(18:3(9Z,12Z,15Z)/5-iso PGF2VI); PC(18:3(9Z,12Z,15Z)/6 keto-PGF1alpha); PC(18:3(9Z,12Z,15Z)/LTE4); PC(18:3(9Z,12Z,15Z)/PGD1); PC(18:3(9Z,12Z,15Z)/PGD2); PC(18:3(9Z,12Z,15Z)/PGE1); PC(18:3(9Z,12Z,15Z)/PGE2); PC(18:3(9Z,12Z,15Z)/PGF1alpha); PC(18:3(9Z,12Z,15Z)/PGF2alpha); PC(18:3(9Z,12Z,15Z)/PGJ2); PC(18:3(9Z,12Z,15Z)/TXB2); PC(18:4(6Z,9Z,12Z,15Z)/18:1(12Z)-2OH(9,10)); PC(18:4(6Z,9Z,12Z,15Z)/18:1(12Z)-O(9S,10R)); PC(18:4(6Z,9Z,12Z,15Z)/18:1(9Z)-O(12,13)); PC(18:4(6Z,9Z,12Z,15Z)/18:2(10E,12Z)+=O(9)); PC(18:4(6Z,9Z,12Z,15Z)/18:2(9Z,11E)+=O(13)); PC(18:4(6Z,9Z,12Z,15Z)/18:3(10,12,15)-OH(9)); PC(18:4(6Z,9Z,12Z,15Z)/18:3(9,11,15)-OH(13)); PC(18:4(6Z,9Z,12Z,15Z)/20:3(5Z,11Z,14Z)-O(8,9)); PC(18:4(6Z,9Z,12Z,15Z)/20:3(5Z,8Z,11Z)-O(14R,15S)); PC(18:4(6Z,9Z,12Z,15Z)/20:3(5Z,8Z,14Z)-O(11S,12R)); PC(18:4(6Z,9Z,12Z,15Z)/20:3(6,8,11)-OH(5)); PC(18:4(6Z,9Z,12Z,15Z)/20:3(8Z,11Z,14Z)-2OH(5,6)); PC(18:4(6Z,9Z,12Z,15Z)/20:3(8Z,11Z,14Z)-O(5,6)); PC(18:4(6Z,9Z,12Z,15Z)/20:4(5E,8Z,12Z,14Z)-OH(11R)); PC(18:4(6Z,9Z,12Z,15Z)/20:4(5Z,7E,11Z,14Z)-OH(9)); PC(18:4(6Z,9Z,12Z,15Z)/20:4(5Z,8Z,10E,14Z)-OH(12S)); PC(18:4(6Z,9Z,12Z,15Z)/20:4(5Z,8Z,11Z,13E)+=O(15)); PC(18:4(6Z,9Z,12Z,15Z)/20:4(5Z,8Z,11Z,13E)-OH(15S)); PC(18:4(6Z,9Z,12Z,15Z)/20:4(5Z,8Z,11Z,14Z)-OH(16R)); PC(18:4(6Z,9Z,12Z,15Z)/20:4(5Z,8Z,11Z,14Z)-OH(17)); PC(18:4(6Z,9Z,12Z,15Z)/20:4(5Z,8Z,11Z,14Z)-OH(18R)); PC(18:4(6Z,9Z,12Z,15Z)/20:4(5Z,8Z,11Z,14Z)-OH(19S)); PC(18:4(6Z,9Z,12Z,15Z)/20:4(5Z,8Z,11Z,14Z)-OH(20)); PC(18:4(6Z,9Z,12Z,15Z)/20:4(6E,8Z,11Z,13E)-2OH(5S,15S)); PC(18:4(6Z,9Z,12Z,15Z)/20:4(6E,8Z,11Z,14Z)+=O(5)); PC(18:4(6Z,9Z,12Z,15Z)/20:4(6E,8Z,11Z,14Z)-OH(5S)); PC(18:4(6Z,9Z,12Z,15Z)/20:4(6Z,8E,10E,14Z)-2OH(5S,12R)); PC(18:4(6Z,9Z,12Z,15Z)/20:4(7E,9E,11Z,13E)-3OH(5S,6R,15S)); PC(18:4(6Z,9Z,12Z,15Z)/20:4(8Z,11Z,14Z,17Z)-2OH(5S,6R)); PC(18:4(6Z,9Z,12Z,15Z)/20:5(5Z,8Z,10E,14Z,17Z)-OH(12)); PC(18:4(6Z,9Z,12Z,15Z)/20:5(5Z,8Z,11Z,14Z,16E)-OH(18)); PC(18:4(6Z,9Z,12Z,15Z)/20:5(5Z,8Z,11Z,14Z,16E)-OH(18R)); PC(18:4(6Z,9Z,12Z,15Z)/20:5(6E,8Z,11Z,14Z,17Z)-OH(5)); PC(18:4(6Z,9Z,12Z,15Z)/20:5(7Z,9Z,11E,13E,17Z)-3OH(5,6,15)); PC(18:4(6Z,9Z,12Z,15Z)/22:5(4Z,7Z,10Z,13Z,19Z)-O(16,17)); PC(18:4(6Z,9Z,12Z,15Z)/22:6(4Z,7Z,10Z,12E,16Z,19Z)-OH(14)); PC(18:4(6Z,9Z,12Z,15Z)/22:6(4Z,7Z,10Z,13E,15E,19Z)-OH(17)); PC(18:4(6Z,9Z,12Z,15Z)/22:6(4Z,7Z,11E,13Z,15E,19Z)-2OH(10S,17)); PC(18:4(6Z,9Z,12Z,15Z)/22:6(4Z,8Z,10Z,13Z,16Z,19Z)-OH(7)); PC(18:4(6Z,9Z,12Z,15Z)/22:6(5Z,7Z,10Z,13Z,16Z,19Z)-OH(4)); PC(18:4(6Z,9Z,12Z,15Z)/22:6(5Z,8E,10Z,13Z,15E,19Z)-2OH(7S, 17S)); PC(18:4(6Z,9Z,12Z,15Z)/5-iso PGF2VI); PC(18:4(6Z,9Z,12Z,15Z)/6 keto-PGF1alpha); PC(18:4(6Z,9Z,12Z,15Z)/LTE4); PC(18:4(6Z,9Z,12Z,15Z)/PGD1); PC(18:4(6Z,9Z,12Z,15Z)/PGD2); PC(18:4(6Z,9Z,12Z,15Z)/PGE1); PC(18:4(6Z,9Z,12Z,15Z)/PGE2); PC(18:4(6Z,9Z,12Z,15Z)/PGF1alpha); PC(18:4(6Z,9Z,12Z,15Z)/PGF2alpha); PC(18:4(6Z,9Z,12Z,15Z)/PGJ2); PC(18:4(6Z,9Z,12Z,15Z)/TXB2); PC(20:0/18:1(12Z)-2OH(9,10)); PC(20:0/18:1(12Z)-O(9S,10R)); PC(20:0/18:1(9Z)-O(12,13)); PC(20:0/18:2(10E,12Z)+=O(9)); PC(20:0/18:2(9Z,11E)+=O(13)); PC(20:0/18:3(10,12,15)-OH(9)); PC(20:0/18:3(9,11,15)-OH(13)); PC(20:0/20:3(5Z,11Z,14Z)-O(8,9)); PC(20:0/20:3(5Z,8Z,11Z)-O(14R,15S)); PC(20:0/20:3(5Z,8Z,14Z)-O(11S,12R)); PC(20:0/20:3(6,8,11)-OH(5)); PC(20:0/20:3(8Z,11Z,14Z)-2OH(5,6)); PC(20:0/20:3(8Z,11Z,14Z)-O(5,6)); PC(20:0/20:4(5E,8Z,12Z,14Z)-OH(11R)); PC(20:0/20:4(5Z,7E,11Z,14Z)-OH(9)); PC(20:0/20:4(5Z,8Z,10E,14Z)-OH(12S)); PC(20:0/20:4(5Z,8Z,11Z,13E)+=O(15)); PC(20:0/20:4(5Z,8Z,11Z,13E)-OH(15S)); PC(20:0/20:4(5Z,8Z,11Z,14Z)-OH(16R)); PC(20:0/20:4(5Z,8Z,11Z,14Z)-OH(17)); PC(20:0/20:4(5Z,8Z,11Z,14Z)-OH(18R)); PC(20:0/20:4(5Z,8Z,11Z,14Z)-OH(19S)); PC(20:0/20:4(5Z,8Z,11Z,14Z)-OH(20)); PC(20:0/20:4(6E,8Z,11Z,13E)-2OH(5S,15S)); PC(20:0/20:4(6E,8Z,11Z,14Z)+=O(5)); PC(20:0/20:4(6E,8Z,11Z,14Z)-OH(5S)); PC(20:0/20:4(6Z,8E,10E,14Z)-2OH(5S,12R)); PC(20:0/20:4(7E,9E,11Z,13E)-3OH(5S,6R,15S)); PC(20:0/20:4(8Z,11Z,14Z,17Z)-2OH(5S,6R)); PC(20:0/20:5(5Z,8Z,10E,14Z,17Z)-OH(12)); PC(20:0/20:5(5Z,8Z,11Z,14Z,16E)-OH(18)); PC(20:0/20:5(5Z,8Z,11Z,14Z,16E)-OH(18R)); PC(20:0/20:5(6E,8Z,11Z,14Z,17Z)-OH(5)); PC(20:0/20:5(7Z,9Z,11E,13E,17Z)-3OH(5,6,15)); PC(20:0/22:5(4Z,7Z,10Z,13Z,19Z)-O(16,17)); PC(20:0/22:6(4Z,7Z,10Z,12E,16Z,19Z)-OH(14)); PC(20:0/22:6(4Z,7Z,10Z,13E,15E,19Z)-OH(17)); PC(20:0/22:6(4Z,7Z,11E,13Z,15E,19Z)-2OH(10S,17)); PC(20:0/22:6(4Z,8Z,10Z,13Z,16Z,19Z)-OH(7)); PC(20:0/22:6(5Z,7Z,10Z,13Z,16Z,19Z)-OH(4)); PC(20:0/22:6(5Z,8E,10Z,13Z,15E,19Z)-2OH(7S, 17S)); PC(20:0/5-iso PGF2VI); PC(20:0/6 keto-PGF1alpha); PC(20:0/LTE4); PC(20:0/PGD1); PC(20:0/PGD2); PC(20:0/PGE1); PC(20:0/PGE2); PC(20:0/PGF1alpha); PC(20:0/PGF2alpha); PC(20:0/PGJ2); PC(20:0/TXB2); PC(20:1(11Z)/18:1(12Z)-2OH(9,10)); PC(20:1(11Z)/18:1(12Z)-O(9S,10R)); PC(20:1(11Z)/18:1(9Z)-O(12,13)); PC(20:1(11Z)/18:2(10E,12Z)+=O(9)); PC(20:1(11Z)/18:2(9Z,11E)+=O(13)); PC(20:1(11Z)/18:3(10,12,15)-OH(9)); PC(20:1(11Z)/18:3(9,11,15)-OH(13)); PC(20:1(11Z)/20:3(5Z,11Z,14Z)-O(8,9)); PC(20:1(11Z)/20:3(5Z,8Z,11Z)-O(14R,15S)); PC(20:1(11Z)/20:3(5Z,8Z,14Z)-O(11S,12R)); PC(20:1(11Z)/20:3(6,8,11)-OH(5)); PC(20:1(11Z)/20:3(8Z,11Z,14Z)-2OH(5,6)); PC(20:1(11Z)/20:3(8Z,11Z,14Z)-O(5,6)); PC(20:1(11Z)/20:4(5E,8Z,12Z,14Z)-OH(11R)); PC(20:1(11Z)/20:4(5Z,7E,11Z,14Z)-OH(9)); PC(20:1(11Z)/20:4(5Z,8Z,10E,14Z)-OH(12S)); PC(20:1(11Z)/20:4(5Z,8Z,11Z,13E)+=O(15)); PC(20:1(11Z)/20:4(5Z,8Z,11Z,13E)-OH(15S)); PC(20:1(11Z)/20:4(5Z,8Z,11Z,14Z)-OH(16R)); PC(20:1(11Z)/20:4(5Z,8Z,11Z,14Z)-OH(17)); PC(20:1(11Z)/20:4(5Z,8Z,11Z,14Z)-OH(18R)); PC(20:1(11Z)/20:4(5Z,8Z,11Z,14Z)-OH(19S)); PC(20:1(11Z)/20:4(5Z,8Z,11Z,14Z)-OH(20)); PC(20:1(11Z)/20:4(6E,8Z,11Z,13E)-2OH(5S,15S)); PC(20:1(11Z)/20:4(6E,8Z,11Z,14Z)+=O(5)); PC(20:1(11Z)/20:4(6E,8Z,11Z,14Z)-OH(5S)); PC(20:1(11Z)/20:4(6Z,8E,10E,14Z)-2OH(5S,12R)); PC(20:1(11Z)/20:4(7E,9E,11Z,13E)-3OH(5S,6R,15S)); PC(20:1(11Z)/20:4(8Z,11Z,14Z,17Z)-2OH(5S,6R)); PC(20:1(11Z)/20:5(5Z,8Z,10E,14Z,17Z)-OH(12)); PC(20:1(11Z)/20:5(5Z,8Z,11Z,14Z,16E)-OH(18)); PC(20:1(11Z)/20:5(5Z,8Z,11Z,14Z,16E)-OH(18R)); PC(20:1(11Z)/20:5(6E,8Z,11Z,14Z,17Z)-OH(5)); PC(20:1(11Z)/20:5(7Z,9Z,11E,13E,17Z)-3OH(5,6,15)); PC(20:1(11Z)/22:5(4Z,7Z,10Z,13Z,19Z)-O(16,17)); PC(20:1(11Z)/22:6(4Z,7Z,10Z,12E,16Z,19Z)-OH(14)); PC(20:1(11Z)/22:6(4Z,7Z,10Z,13E,15E,19Z)-OH(17)); PC(20:1(11Z)/22:6(4Z,7Z,11E,13Z,15E,19Z)-2OH(10S,17)); PC(20:1(11Z)/22:6(4Z,8Z,10Z,13Z,16Z,19Z)-OH(7)); PC(20:1(11Z)/22:6(5Z,7Z,10Z,13Z,16Z,19Z)-OH(4)); PC(20:1(11Z)/22:6(5Z,8E,10Z,13Z,15E,19Z)-2OH(7S, 17S)); PC(20:1(11Z)/5-iso PGF2VI); PC(20:1(11Z)/6 keto-PGF1alpha); PC(20:1(11Z)/LTE4); PC(20:1(11Z)/PGD1); PC(20:1(11Z)/PGD2); PC(20:1(11Z)/PGE1); PC(20:1(11Z)/PGE2); PC(20:1(11Z)/PGF1alpha); PC(20:1(11Z)/PGF2alpha); PC(20:1(11Z)/PGJ2); PC(20:1(11Z)/TXB2); PC(20:2(11Z,14Z)/18:1(12Z)-2OH(9,10)); PC(20:2(11Z,14Z)/18:1(12Z)-O(9S,10R)); PC(20:2(11Z,14Z)/18:1(9Z)-O(12,13)); PC(20:2(11Z,14Z)/18:2(10E,12Z)+=O(9)); PC(20:2(11Z,14Z)/18:2(9Z,11E)+=O(13)); PC(20:2(11Z,14Z)/18:3(10,12,15)-OH(9)); PC(20:2(11Z,14Z)/18:3(9,11,15)-OH(13)); PC(20:2(11Z,14Z)/20:3(5Z,11Z,14Z)-O(8,9)); PC(20:2(11Z,14Z)/20:3(5Z,8Z,11Z)-O(14R,15S)); PC(20:2(11Z,14Z)/20:3(5Z,8Z,14Z)-O(11S,12R)); PC(20:2(11Z,14Z)/20:3(6,8,11)-OH(5)); PC(20:2(11Z,14Z)/20:3(8Z,11Z,14Z)-2OH(5,6)); PC(20:2(11Z,14Z)/20:3(8Z,11Z,14Z)-O(5,6)); PC(20:2(11Z,14Z)/20:4(5E,8Z,12Z,14Z)-OH(11R)); PC(20:2(11Z,14Z)/20:4(5Z,7E,11Z,14Z)-OH(9)); PC(20:2(11Z,14Z)/20:4(5Z,8Z,10E,14Z)-OH(12S)); PC(20:2(11Z,14Z)/20:4(5Z,8Z,11Z,13E)+=O(15)); PC(20:2(11Z,14Z)/20:4(5Z,8Z,11Z,13E)-OH(15S)); PC(20:2(11Z,14Z)/20:4(5Z,8Z,11Z,14Z)-OH(16R)); PC(20:2(11Z,14Z)/20:4(5Z,8Z,11Z,14Z)-OH(17)); PC(20:2(11Z,14Z)/20:4(5Z,8Z,11Z,14Z)-OH(18R)); PC(20:2(11Z,14Z)/20:4(5Z,8Z,11Z,14Z)-OH(19S)); PC(20:2(11Z,14Z)/20:4(5Z,8Z,11Z,14Z)-OH(20)); PC(20:2(11Z,14Z)/20:4(6E,8Z,11Z,13E)-2OH(5S,15S)); PC(20:2(11Z,14Z)/20:4(6E,8Z,11Z,14Z)+=O(5)); PC(20:2(11Z,14Z)/20:4(6E,8Z,11Z,14Z)-OH(5S)); PC(20:2(11Z,14Z)/20:4(6Z,8E,10E,14Z)-2OH(5S,12R)); PC(20:2(11Z,14Z)/20:4(7E,9E,11Z,13E)-3OH(5S,6R,15S)); PC(20:2(11Z,14Z)/20:4(8Z,11Z,14Z,17Z)-2OH(5S,6R)); PC(20:2(11Z,14Z)/20:5(5Z,8Z,10E,14Z,17Z)-OH(12)); PC(20:2(11Z,14Z)/20:5(5Z,8Z,11Z,14Z,16E)-OH(18)); PC(20:2(11Z,14Z)/20:5(5Z,8Z,11Z,14Z,16E)-OH(18R)); PC(20:2(11Z,14Z)/20:5(6E,8Z,11Z,14Z,17Z)-OH(5)); PC(20:2(11Z,14Z)/20:5(7Z,9Z,11E,13E,17Z)-3OH(5,6,15)); PC(20:2(11Z,14Z)/22:5(4Z,7Z,10Z,13Z,19Z)-O(16,17)); PC(20:2(11Z,14Z)/22:6(4Z,7Z,10Z,12E,16Z,19Z)-OH(14)); PC(20:2(11Z,14Z)/22:6(4Z,7Z,10Z,13E,15E,19Z)-OH(17)); PC(20:2(11Z,14Z)/22:6(4Z,7Z,11E,13Z,15E,19Z)-2OH(10S,17)); PC(20:2(11Z,14Z)/22:6(4Z,8Z,10Z,13Z,16Z,19Z)-OH(7)); PC(20:2(11Z,14Z)/22:6(5Z,7Z,10Z,13Z,16Z,19Z)-OH(4)); PC(20:2(11Z,14Z)/22:6(5Z,8E,10Z,13Z,15E,19Z)-2OH(7S, 17S)); PC(20:2(11Z,14Z)/5-iso PGF2VI); PC(20:2(11Z,14Z)/6 keto-PGF1alpha); PC(20:2(11Z,14Z)/LTE4); PC(20:2(11Z,14Z)/PGD1); PC(20:2(11Z,14Z)/PGD2); PC(20:2(11Z,14Z)/PGE1); PC(20:2(11Z,14Z)/PGE2); PC(20:2(11Z,14Z)/PGF1alpha); PC(20:2(11Z,14Z)/PGF2alpha); PC(20:2(11Z,14Z)/PGJ2); PC(20:2(11Z,14Z)/TXB2); PC(20:3(5Z,11Z,14Z)-O(8,9)/14:0); PC(20:3(5Z,11Z,14Z)-O(8,9)/14:1(9Z)); PC(20:3(5Z,11Z,14Z)-O(8,9)/15:0); PC(20:3(5Z,11Z,14Z)-O(8,9)/16:0); PC(20:3(5Z,11Z,14Z)-O(8,9)/16:1(9Z)); PC(20:3(5Z,11Z,14Z)-O(8,9)/17:0); PC(20:3(5Z,11Z,14Z)-O(8,9)/18:0); PC(20:3(5Z,11Z,14Z)-O(8,9)/18:1(11Z)); PC(20:3(5Z,11Z,14Z)-O(8,9)/18:1(9Z)); PC(20:3(5Z,11Z,14Z)-O(8,9)/18:2(9Z,12Z)); PC(20:3(5Z,11Z,14Z)-O(8,9)/18:3(6Z,9Z,12Z)); PC(20:3(5Z,11Z,14Z)-O(8,9)/18:3(9Z,12Z,15Z)); PC(20:3(5Z,11Z,14Z)-O(8,9)/18:4(6Z,9Z,12Z,15Z)); PC(20:3(5Z,11Z,14Z)-O(8,9)/20:0); PC(20:3(5Z,11Z,14Z)-O(8,9)/20:1(11Z)); PC(20:3(5Z,11Z,14Z)-O(8,9)/20:2(11Z,14Z)); PC(20:3(5Z,11Z,14Z)-O(8,9)/20:3(8Z,11Z,14Z)); PC(20:3(5Z,11Z,14Z)-O(8,9)/20:4(5Z,8Z,11Z,14Z)); PC(20:3(5Z,11Z,14Z)-O(8,9)/20:4(8Z,11Z,14Z,17Z)); PC(20:3(5Z,11Z,14Z)-O(8,9)/20:5(5Z,8Z,11Z,14Z,17Z)); PC(20:3(5Z,11Z,14Z)-O(8,9)/22:0); PC(20:3(5Z,11Z,14Z)-O(8,9)/22:1(13Z)); PC(20:3(5Z,11Z,14Z)-O(8,9)/22:2(13Z,16Z)); PC(20:3(5Z,11Z,14Z)-O(8,9)/22:3(10Z,13Z,16Z)); PC(20:3(5Z,11Z,14Z)-O(8,9)/22:4(7Z,10Z,13Z,16Z)); PC(20:3(5Z,11Z,14Z)-O(8,9)/22:5(4Z,7Z,10Z,13Z,16Z)); PC(20:3(5Z,11Z,14Z)-O(8,9)/22:5(7Z,10Z,13Z,16Z,19Z)); PC(20:3(5Z,11Z,14Z)-O(8,9)/22:6(4Z,7Z,10Z,13Z,16Z,19Z)); PC(20:3(5Z,11Z,14Z)-O(8,9)/24:0); PC(20:3(5Z,11Z,14Z)-O(8,9)/24:1(15Z)); PC(20:3(5Z,11Z,14Z)-O(8,9)/2:0); PC(20:3(5Z,11Z,14Z)-O(8,9)/DiMe(11,3)); PC(20:3(5Z,11Z,14Z)-O(8,9)/DiMe(11,5)); PC(20:3(5Z,11Z,14Z)-O(8,9)/DiMe(13,5)); PC(20:3(5Z,11Z,14Z)-O(8,9)/DiMe(9,3)); PC(20:3(5Z,11Z,14Z)-O(8,9)/DiMe(9,5)); PC(20:3(5Z,11Z,14Z)-O(8,9)/P-16:0); PC(20:3(5Z,11Z,14Z)-O(8,9)/P-18:0); PC(20:3(5Z,11Z,14Z)-O(8,9)/P-18:1(11Z)); PC(20:3(5Z,11Z,14Z)-O(8,9)/P-18:1(9Z)); PC(20:3(5Z,8Z,11Z)-O(14R,15S)/14:0); PC(20:3(5Z,8Z,11Z)-O(14R,15S)/14:1(9Z)); PC(20:3(5Z,8Z,11Z)-O(14R,15S)/15:0); PC(20:3(5Z,8Z,11Z)-O(14R,15S)/16:0); PC(20:3(5Z,8Z,11Z)-O(14R,15S)/16:1(9Z)); PC(20:3(5Z,8Z,11Z)-O(14R,15S)/17:0); PC(20:3(5Z,8Z,11Z)-O(14R,15S)/18:0); PC(20:3(5Z,8Z,11Z)-O(14R,15S)/18:1(11Z)); PC(20:3(5Z,8Z,11Z)-O(14R,15S)/18:1(9Z)); PC(20:3(5Z,8Z,11Z)-O(14R,15S)/18:2(9Z,12Z)); PC(20:3(5Z,8Z,11Z)-O(14R,15S)/18:3(6Z,9Z,12Z)); PC(20:3(5Z,8Z,11Z)-O(14R,15S)/18:3(9Z,12Z,15Z)); PC(20:3(5Z,8Z,11Z)-O(14R,15S)/18:4(6Z,9Z,12Z,15Z)); PC(20:3(5Z,8Z,11Z)-O(14R,15S)/20:0); PC(20:3(5Z,8Z,11Z)-O(14R,15S)/20:1(11Z)); PC(20:3(5Z,8Z,11Z)-O(14R,15S)/20:2(11Z,14Z)); PC(20:3(5Z,8Z,11Z)-O(14R,15S)/20:3(5Z,8Z,11Z)); PC(20:3(5Z,8Z,11Z)-O(14R,15S)/20:3(8Z,11Z,14Z)); PC(20:3(5Z,8Z,11Z)-O(14R,15S)/20:4(5Z,8Z,11Z,14Z)); PC(20:3(5Z,8Z,11Z)-O(14R,15S)/20:4(8Z,11Z,14Z,17Z)); PC(20:3(5Z,8Z,11Z)-O(14R,15S)/20:5(5Z,8Z,11Z,14Z,17Z)); PC(20:3(5Z,8Z,11Z)-O(14R,15S)/22:0); PC(20:3(5Z,8Z,11Z)-O(14R,15S)/22:1(13Z)); PC(20:3(5Z,8Z,11Z)-O(14R,15S)/22:2(13Z,16Z)); PC(20:3(5Z,8Z,11Z)-O(14R,15S)/22:3(10Z,13Z,16Z)); PC(20:3(5Z,8Z,11Z)-O(14R,15S)/22:4(7Z,10Z,13Z,16Z)); PC(20:3(5Z,8Z,11Z)-O(14R,15S)/22:5(4Z,7Z,10Z,13Z,16Z)); PC(20:3(5Z,8Z,11Z)-O(14R,15S)/22:5(7Z,10Z,13Z,16Z,19Z)); PC(20:3(5Z,8Z,11Z)-O(14R,15S)/22:6(4Z,7Z,10Z,13Z,16Z,19Z)); PC(20:3(5Z,8Z,11Z)-O(14R,15S)/24:0); PC(20:3(5Z,8Z,11Z)-O(14R,15S)/24:1(15Z)); PC(20:3(5Z,8Z,11Z)-O(14R,15S)/2:0); PC(20:3(5Z,8Z,11Z)-O(14R,15S)/DiMe(11,3)); PC(20:3(5Z,8Z,11Z)-O(14R,15S)/DiMe(11,5)); PC(20:3(5Z,8Z,11Z)-O(14R,15S)/DiMe(13,5)); PC(20:3(5Z,8Z,11Z)-O(14R,15S)/DiMe(9,3)); PC(20:3(5Z,8Z,11Z)-O(14R,15S)/DiMe(9,5)); PC(20:3(5Z,8Z,11Z)-O(14R,15S)/P-16:0); PC(20:3(5Z,8Z,11Z)-O(14R,15S)/P-18:0); PC(20:3(5Z,8Z,11Z)-O(14R,15S)/P-18:1(11Z)); PC(20:3(5Z,8Z,11Z)-O(14R,15S)/P-18:1(9Z)); PC(20:3(5Z,8Z,11Z)/18:1(12Z)-2OH(9,10)); PC(20:3(5Z,8Z,11Z)/18:1(12Z)-O(9S,10R)); PC(20:3(5Z,8Z,11Z)/18:1(9Z)-O(12,13)); PC(20:3(5Z,8Z,11Z)/18:2(10E,12Z)+=O(9)); PC(20:3(5Z,8Z,11Z)/18:2(9Z,11E)+=O(13)); PC(20:3(5Z,8Z,11Z)/18:3(10,12,15)-OH(9)); PC(20:3(5Z,8Z,11Z)/18:3(9,11,15)-OH(13)); PC(20:3(5Z,8Z,11Z)/20:3(5Z,11Z,14Z)-O(8,9)); PC(20:3(5Z,8Z,11Z)/20:3(5Z,8Z,11Z)-O(14R,15S)); PC(20:3(5Z,8Z,11Z)/20:3(5Z,8Z,14Z)-O(11S,12R)); PC(20:3(5Z,8Z,11Z)/20:3(6,8,11)-OH(5)); PC(20:3(5Z,8Z,11Z)/20:3(8Z,11Z,14Z)-2OH(5,6)); PC(20:3(5Z,8Z,11Z)/20:3(8Z,11Z,14Z)-O(5,6)); PC(20:3(5Z,8Z,11Z)/20:4(5E,8Z,12Z,14Z)-OH(11R)); PC(20:3(5Z,8Z,11Z)/20:4(5Z,7E,11Z,14Z)-OH(9)); PC(20:3(5Z,8Z,11Z)/20:4(5Z,8Z,10E,14Z)-OH(12S)); PC(20:3(5Z,8Z,11Z)/20:4(5Z,8Z,11Z,13E)+=O(15)); PC(20:3(5Z,8Z,11Z)/20:4(5Z,8Z,11Z,13E)-OH(15S)); PC(20:3(5Z,8Z,11Z)/20:4(5Z,8Z,11Z,14Z)-OH(16R)); PC(20:3(5Z,8Z,11Z)/20:4(5Z,8Z,11Z,14Z)-OH(17)); PC(20:3(5Z,8Z,11Z)/20:4(5Z,8Z,11Z,14Z)-OH(18R)); PC(20:3(5Z,8Z,11Z)/20:4(5Z,8Z,11Z,14Z)-OH(19S)); PC(20:3(5Z,8Z,11Z)/20:4(5Z,8Z,11Z,14Z)-OH(20)); PC(20:3(5Z,8Z,11Z)/20:4(6E,8Z,11Z,13E)-2OH(5S,15S)); PC(20:3(5Z,8Z,11Z)/20:4(6E,8Z,11Z,14Z)+=O(5)); PC(20:3(5Z,8Z,11Z)/20:4(6E,8Z,11Z,14Z)-OH(5S)); PC(20:3(5Z,8Z,11Z)/20:4(6Z,8E,10E,14Z)-2OH(5S,12R)); PC(20:3(5Z,8Z,11Z)/20:4(7E,9E,11Z,13E)-3OH(5S,6R,15S)); PC(20:3(5Z,8Z,11Z)/20:4(8Z,11Z,14Z,17Z)-2OH(5S,6R)); PC(20:3(5Z,8Z,11Z)/20:5(5Z,8Z,10E,14Z,17Z)-OH(12)); PC(20:3(5Z,8Z,11Z)/20:5(5Z,8Z,11Z,14Z,16E)-OH(18)); PC(20:3(5Z,8Z,11Z)/20:5(5Z,8Z,11Z,14Z,16E)-OH(18R)); PC(20:3(5Z,8Z,11Z)/20:5(6E,8Z,11Z,14Z,17Z)-OH(5)); PC(20:3(5Z,8Z,11Z)/20:5(7Z,9Z,11E,13E,17Z)-3OH(5,6,15)); PC(20:3(5Z,8Z,11Z)/22:5(4Z,7Z,10Z,13Z,19Z)-O(16,17)); PC(20:3(5Z,8Z,11Z)/22:6(4Z,7Z,10Z,12E,16Z,19Z)-OH(14)); PC(20:3(5Z,8Z,11Z)/22:6(4Z,7Z,10Z,13E,15E,19Z)-OH(17)); PC(20:3(5Z,8Z,11Z)/22:6(4Z,7Z,11E,13Z,15E,19Z)-2OH(10S,17)); PC(20:3(5Z,8Z,11Z)/22:6(4Z,8Z,10Z,13Z,16Z,19Z)-OH(7)); PC(20:3(5Z,8Z,11Z)/22:6(5Z,7Z,10Z,13Z,16Z,19Z)-OH(4)); PC(20:3(5Z,8Z,11Z)/22:6(5Z,8E,10Z,13Z,15E,19Z)-2OH(7S, 17S)); PC(20:3(5Z,8Z,11Z)/5-iso PGF2VI); PC(20:3(5Z,8Z,11Z)/6 keto-PGF1alpha); PC(20:3(5Z,8Z,11Z)/LTE4); PC(20:3(5Z,8Z,11Z)/PGD1); PC(20:3(5Z,8Z,11Z)/PGD2); PC(20:3(5Z,8Z,11Z)/PGE1); PC(20:3(5Z,8Z,11Z)/PGE2); PC(20:3(5Z,8Z,11Z)/PGF1alpha); PC(20:3(5Z,8Z,11Z)/PGF2alpha); PC(20:3(5Z,8Z,11Z)/PGJ2); PC(20:3(5Z,8Z,11Z)/TXB2); PC(20:3(5Z,8Z,14Z)-O(11S,12R)/14:0); PC(20:3(5Z,8Z,14Z)-O(11S,12R)/14:1(9Z)); PC(20:3(5Z,8Z,14Z)-O(11S,12R)/15:0); PC(20:3(5Z,8Z,14Z)-O(11S,12R)/16:0); PC(20:3(5Z,8Z,14Z)-O(11S,12R)/16:1(9Z)); PC(20:3(5Z,8Z,14Z)-O(11S,12R)/17:0); PC(20:3(5Z,8Z,14Z)-O(11S,12R)/18:0); PC(20:3(5Z,8Z,14Z)-O(11S,12R)/18:1(11Z)); PC(20:3(5Z,8Z,14Z)-O(11S,12R)/18:1(9Z)); PC(20:3(5Z,8Z,14Z)-O(11S,12R)/18:2(9Z,12Z)); PC(20:3(5Z,8Z,14Z)-O(11S,12R)/18:3(6Z,9Z,12Z)); PC(20:3(5Z,8Z,14Z)-O(11S,12R)/18:3(9Z,12Z,15Z)); PC(20:3(5Z,8Z,14Z)-O(11S,12R)/18:4(6Z,9Z,12Z,15Z)); PC(20:3(5Z,8Z,14Z)-O(11S,12R)/20:0); PC(20:3(5Z,8Z,14Z)-O(11S,12R)/20:1(11Z)); PC(20:3(5Z,8Z,14Z)-O(11S,12R)/20:2(11Z,14Z)); PC(20:3(5Z,8Z,14Z)-O(11S,12R)/20:3(5Z,8Z,11Z)); PC(20:3(5Z,8Z,14Z)-O(11S,12R)/20:3(8Z,11Z,14Z)); PC(20:3(5Z,8Z,14Z)-O(11S,12R)/20:4(5Z,8Z,11Z,14Z)); PC(20:3(5Z,8Z,14Z)-O(11S,12R)/20:4(8Z,11Z,14Z,17Z)); PC(20:3(5Z,8Z,14Z)-O(11S,12R)/20:5(5Z,8Z,11Z,14Z,17Z)); PC(20:3(5Z,8Z,14Z)-O(11S,12R)/22:0); PC(20:3(5Z,8Z,14Z)-O(11S,12R)/22:1(13Z)); PC(20:3(5Z,8Z,14Z)-O(11S,12R)/22:2(13Z,16Z)); PC(20:3(5Z,8Z,14Z)-O(11S,12R)/22:3(10Z,13Z,16Z)); PC(20:3(5Z,8Z,14Z)-O(11S,12R)/22:4(7Z,10Z,13Z,16Z)); PC(20:3(5Z,8Z,14Z)-O(11S,12R)/22:5(4Z,7Z,10Z,13Z,16Z)); PC(20:3(5Z,8Z,14Z)-O(11S,12R)/22:5(7Z,10Z,13Z,16Z,19Z)); PC(20:3(5Z,8Z,14Z)-O(11S,12R)/22:6(4Z,7Z,10Z,13Z,16Z,19Z)); PC(20:3(5Z,8Z,14Z)-O(11S,12R)/24:0); PC(20:3(5Z,8Z,14Z)-O(11S,12R)/24:1(15Z)); PC(20:3(5Z,8Z,14Z)-O(11S,12R)/2:0); PC(20:3(5Z,8Z,14Z)-O(11S,12R)/DiMe(11,3)); PC(20:3(5Z,8Z,14Z)-O(11S,12R)/DiMe(11,5)); PC(20:3(5Z,8Z,14Z)-O(11S,12R)/DiMe(13,5)); PC(20:3(5Z,8Z,14Z)-O(11S,12R)/DiMe(9,3)); PC(20:3(5Z,8Z,14Z)-O(11S,12R)/DiMe(9,5)); PC(20:3(5Z,8Z,14Z)-O(11S,12R)/P-16:0); PC(20:3(5Z,8Z,14Z)-O(11S,12R)/P-18:0); PC(20:3(5Z,8Z,14Z)-O(11S,12R)/P-18:1(11Z)); PC(20:3(5Z,8Z,14Z)-O(11S,12R)/P-18:1(9Z)); PC(20:3(6,8,11)-OH(5)/14:0); PC(20:3(6,8,11)-OH(5)/14:1(9Z)); PC(20:3(6,8,11)-OH(5)/15:0); PC(20:3(6,8,11)-OH(5)/16:0); PC(20:3(6,8,11)-OH(5)/16:1(9Z)); PC(20:3(6,8,11)-OH(5)/17:0); PC(20:3(6,8,11)-OH(5)/18:0); PC(20:3(6,8,11)-OH(5)/18:1(11Z)); PC(20:3(6,8,11)-OH(5)/18:1(9Z)); PC(20:3(6,8,11)-OH(5)/18:2(9Z,12Z)); PC(20:3(6,8,11)-OH(5)/18:3(6Z,9Z,12Z)); PC(20:3(6,8,11)-OH(5)/18:3(9Z,12Z,15Z)); PC(20:3(6,8,11)-OH(5)/18:4(6Z,9Z,12Z,15Z)); PC(20:3(6,8,11)-OH(5)/20:0); PC(20:3(6,8,11)-OH(5)/20:1(11Z)); PC(20:3(6,8,11)-OH(5)/20:2(11Z,14Z))